Pathway: Nicotinate and nicotinamide metabolism - Staphylococcus aureus subsp. aureus MRSA252 (MRSA)
KEGG pathway sar00760
Organism: Staphylococcus aureus subsp. aureus MRSA252 (MRSA) (Prokaryotes > Bacteria > Bacilli > Staphylococcus)
Genes are placed on KEGG's reference pathway by orthology. The organism may not use every step.
Class: Metabolism > Metabolism of cofactors and vitamins

## Reactions
Nicotinate D-ribonucleotide <=> Deamino-NAD+. ATP + Nicotinate D-ribonucleotide <=> Diphosphate + Deamino-NAD+ (R03005, EC 2.7.7.18). Catalysed by nicotinate-nucleotide adenylyltransferase: SAR1671.
Deamino-NAD+ => NAD+. ATP + Deamino-NAD+ + Ammonia <=> AMP + Diphosphate + NAD+ (R00189, EC 6.3.1.5). Catalysed by NAD+ synthase: SAR2005.
Nicotinate D-ribonucleotide <=> Nicotinate. Nicotinate D-ribonucleotide + Diphosphate + ADP + Orthophosphate <=> Nicotinate + 5-Phospho-alpha-D-ribose 1-diphosphate + ATP + H2O + H+ (R01724, EC 6.3.4.21). Catalysed by nicotinate phosphoribosyltransferase: SAR2006.
Nicotinate D-ribonucleoside <=> Nicotinate. Nicotinate D-ribonucleoside + Orthophosphate <=> Nicotinate + alpha-D-Ribose 1-phosphate + H+ (R02295, EC 2.4.2.1). Catalysed by purine-nucleoside phosphorylase: deoD1 (SAR0138), deoD2 (SAR2226).
Nicotinamide D-ribonucleotide <=> NAD+. ATP + Nicotinamide D-ribonucleotide <=> Diphosphate + NAD+ (R00137, EC 2.7.7.18). Catalysed by nicotinate-nucleotide adenylyltransferase: SAR1671.
NAD+ => NADP+. ATP + NAD+ <=> ADP + NADP+ (R00104, EC 2.7.1.23). Catalysed by NAD+ kinase: SAR0974.
NAD+ => Nicotinamide. NAD+ + Histone N6-acetyl-L-lysine + H2O <=> Nicotinamide + Histone-L-lysine + O-Acetyl-ADP-ribose + H+ (R10633, EC 2.3.1.286). Catalysed by NAD-dependent protein deacetylase/lipoamidase: SAR2288.
NAD+ => Nicotinamide. NAD+ + Protein N6-acetyl-L-lysine + H2O <=> Nicotinamide + Protein lysine + O-Acetyl-ADP-ribose + H+ (R10634, EC 2.3.1.286). Catalysed by NAD-dependent protein deacetylase/lipoamidase: SAR2288.
Nicotinamide-beta-riboside <=> Nicotinamide. Nicotinamide-beta-riboside + Orthophosphate <=> Nicotinamide + alpha-D-Ribose 1-phosphate (R02294, EC 2.4.2.1). Catalysed by purine-nucleoside phosphorylase: deoD1, deoD2.
